KBase model GCF_000511305.1: Nicotinate and nicotinamide metabolism
Organism: Rhodococcus pyridinivorans SB3094
15 reactions and 18 genes.
The model file names no subsystems; reactions are grouped by the subsystem or pathway that their identifiers have in BiGG, VMH, KEGG or MetaCyc, so a group may be only a fragment of its pathway.

- NAD + NADPH <=> NADH + NADP in the cytosol. NADPH:NAD+ oxidoreductase (B-specific) (EC 1.6.1.1, 1.6.1.2, 1.6.1.3), encoded by (Y013_RS22960 and Y013_RS22955 and Y013_RS23570 and Y013_RS23565) or (Y013_RS23575 and Y013_RS22965).
- ATP + NAD <=> NADP + ADP + H+ in the cytosol. ATP:NAD+ 2'-phosphotransferase (EC 2.7.1.23), encoded by Y013_RS04505 and Y013_RS15470.
- O2 + L-Aspartate => H2O2 + H+ + Iminoaspartate in the cytosol. L-aspartate:oxygen oxidoreductase (EC 1.4.3.16), encoded by Y013_RS05280.
- Glycerone-phosphate + Iminoaspartate => 2 H2O + Phosphate + Quinolinate in the cytosol. glycerone phosphate:iminosuccinate alkyltransferase (cyclizing) (EC 2.5.1.72), encoded by nadA [Y013_RS05285].
- H+ + PRPP + Quinolinate => CO2 + PPi + Nicotinate ribonucleotide in the cytosol. Nicotinate-nucleotide:pyrophosphate phosphoribosyltransferase (carboxylating) (EC 2.4.2.19), encoded by nadC [Y013_RS05275].
- H2O + Nicotinate ribonucleotide => Phosphate + Nicotinate D-ribonucleoside in the cytosol. Nicotinate D-ribonucleotide phosphohydrolase (EC 3.1.3.5), encoded by Y013_RS17205.
- Phosphate + Nicotinate D-ribonucleoside <=> H+ + Niacin + Ribose 1-phosphate in the cytosol. Nicotinate D-ribonucleoside:orthophosphate ribosyltransferase (EC 2.4.2.1), encoded by Y013_RS07735.
- PPi + Nicotinate ribonucleotide <=> PRPP + Niacin in the cytosol. Nicotinate D-ribonucleotide:diphosphate phosphoribosyltransferase (EC 2.4.2.11), encoded by Y013_RS00120.
- Phosphate + N-Ribosylnicotinamide <=> H+ + Nicotinamide + Ribose 1-phosphate in the cytosol. N-Ribosylnicotinamide:orthophosphate ribosyltransferase (EC 2.4.2.1), encoded by Y013_RS07735.
- H2O + Nicotinamide => NH3 + Niacin in the cytosol. Nicotinamide amidohydrolase (EC 3.5.1.19, 3.5.1.4), encoded by Y013_RS00115.
- ATP + Nicotinate ribonucleotide <=> PPi + Deamido-NAD in the cytosol. ATP:nicotinamide-nucleotide adenylyltransferase (EC 2.7.7.1, 2.7.7.18), encoded by nadD [Y013_RS06395].
- ATP + NH3 + Deamido-NAD => NAD + PPi + AMP + 2 H+ in the cytosol. deamido-NAD+:ammonia ligase (AMP-forming) (EC 6.3.1.5, 6.3.5.1), encoded by nadE [Y013_RS06860].
- H2O + Nicotinamide ribonucleotide => Phosphate + N-Ribosylnicotinamide in the cytosol. Nicotinamide ribonucleotide phosphohydrolase (EC 3.1.3.5), encoded by Y013_RS17205.
- ATP + N-Ribosylnicotinamide <=> ADP + H+ + Nicotinamide ribonucleotide in the cytosol. ATP:N-ribosylnicotinamide 5'-phosphotransferase (EC 2.7.1.22), encoded by Y013_RS23270.
- ATP + Nicotinamide ribonucleotide <=> NAD + PPi in the cytosol. ATP:nicotinamide-nucleotide adenylyltransferase (EC 2.7.7.1, 2.7.7.18), encoded by Y013_RS23270.